28188.26 (emmamglass/PATHGENN): One carbon pool by folate
Organism: Capnocytophaga canimorsus
13 reactions and 12 genes.
The model file names no subsystems; reactions are grouped by the subsystem or pathway that their identifiers have in BiGG, VMH, KEGG or MetaCyc, so a group may be only a fragment of its pathway.
Identifiers like ccm:Ccan_19180 are KEGG genes, often of other species, which seem to stand in for this genome's matching genes.

1. 5-Formyltetrahydrofolate Cyclo-Ligase, EC 6.3.3.2
   5-Formyltetrahydrofolate + ATP → ADP + Phosphate + 5-10-Methenyltetrahydrofolate  (cytosol)
   Genes: ccm:Ccan_19180

2. Methenyltetrahydrofolate Cyclohydrolase, EC 3.5.4.9
   H+ + 10-Formyltetrahydrofolate ⇌ 5-10-Methenyltetrahydrofolate + H2O  (cytosol)
   Genes: ccm:Ccan_14800

3. Methylenetetrahydrofolate Dehydrogenase (Nadp+), EC 1.5.1.5
   NADPH + 5-10-Methenyltetrahydrofolate ⇌ NADP + 5-10-Methylenetetrahydrofolate  (cytosol)
   Genes: ccm:Ccan_14800

4. N2-Formyl-N1-(5-phospho-D-ribosyl)glycinamide formyltransferase, EC 2.1.2.2
   2 H+ + Tetrahydrofolate + N-Formyl-GAR ⇌ H2O + 5-10-Methenyltetrahydrofolate + GAR  (cytosol)
   Genes: ccm:Ccan_00740

5. RXN-6321, EC 2.1.2.10
   H+ + 5-Formyltetrahydrofolate → H2O + 5-10-Methenyltetrahydrofolate  (cytosol)
   Genes: ccm:Ccan_00710

6. 5,6,7,8-Tetrahydrofolate:Nadp+ Oxidoreductase, EC 1.5.1.3
   Folate + 2 NADPH + 2 H+ ⇌ Tetrahydrofolate + 2 NADP  (cytosol)
   Genes: taj:C1A40_09430 or ccm:Ccan_01170 or seon:BWZ22_08725

7. 5,6,7,8-tetrahydrofolate:NADP+ oxidoreductase, EC 1.5.1.3
   NADP + Tetrahydrofolate ⇌ NADPH + H+ + Dihydrofolate  (cytosol)
   Genes: taj:C1A40_09430 or ccm:Ccan_01170 or seon:BWZ22_08725

8. Dihydrofolate:NAD+ oxidoreductase, EC 1.5.1.3
   Dihydrofolate + NAD ⇌ NADH + H+ + Folate  (cytosol)
   Genes: taj:C1A40_09430 or ccm:Ccan_01170 or seon:BWZ22_08725

9. 5,6,7,8-Tetrahydrofolate:NAD+ oxidoreductase, EC 1.5.1.3
   2 NAD + Tetrahydrofolate ⇌ 2 NADH + 2 H+ + Folate  (cytosol)
   Genes: taj:C1A40_09430 or ccm:Ccan_01170 or seon:BWZ22_08725

10. Dihydrofolate:NADP+ oxidoreductase, EC 1.5.1.3
   NADP + Dihydrofolate ⇌ NADPH + H+ + Folate  (cytosol)
   Genes: taj:C1A40_09430 or ccm:Ccan_01170 or seon:BWZ22_08725

11. 5,6,7,8-Tetrahydrofolate:NAD+ oxidoreductase, EC 1.5.1.3
   NADH + H+ + Dihydrofolate ⇌ NAD + Tetrahydrofolate  (cytosol)
   Genes: taj:C1A40_09430 or ccm:Ccan_01170 or seon:BWZ22_08725

12. 10-Formyltetrahydrofolate:L-methionyl-tRNA N-formyltransferase, EC 2.1.2.9
   L-Methionyl-tRNA + 10-Formyltetrahydrofolate ⇌ N-Formylmethionyl-tRNA + H+ + Tetrahydrofolate  (cytosol)
   Genes: srb:P148_SR1C001G0826 or ccm:Ccan_10860 or esi:Exig_1926 or chrz:CO230_08600

13. Formate--Tetrahydrofolate Ligase, EC 6.3.4.3
   ATP + Formate + Tetrahydrofolate ⇌ ADP + Phosphate + 10-Formyltetrahydrofolate  (cytosol)
   Genes: ccm:Ccan_10730